Nucleotide excision repair - Mannheimia pernigra ZY170218
KEGG pathway mann03420
Organism: Mannheimia pernigra ZY170218 (Prokaryotes > Bacteria > other Gammaproteobacteria > Mannheimia)
Derived from the reference map by orthology, which does not show that the pathway is active here.
Only part of this genome's gene assignments is listed here.
Class: Genetic Information Processing > Replication and repair

Nucleotide excision repair (NER) is a mechanism to recognize and repair bulky DNA damage caused by compounds, environmental carcinogens, and exposure to UV-light. In humans hereditary defects in the NER pathway are linked to at least three diseases: xeroderma pigmentosum (XP), Cockayne syndrome (CS), and trichothiodystrophy (TTD). The repair of damaged DNA involves at least 30 polypeptides within two different sub-pathways of NER known as transcription-coupled repair (TCR-NER) and global genome repair (GGR-NER). TCR refers to the expedited repair of lesions located in the actively transcribed strand of genes by RNA polymerase II (RNAP II). In GGR-NER the first step of damage recognition involves XPC-hHR23B complex together with XPE complex (in prokaryotes, uvrAB complex). The following steps of GGR-NER and TCR-NER are similar.

## Genes
- ligA (GM695_10490): NAD-dependent DNA ligase LigA [K01972; EC 6.5.1.2]
- polA (GM695_06850): DNA polymerase I [K02335; EC 2.7.7.7]
- uvrD (GM695_10525): DNA helicase II [K03657; EC 5.6.2.4]
- uvrA (GM695_09890): excinuclease ABC subunit UvrA [K03701]
- uvrB (GM695_06955): excinuclease ABC subunit B [K03702]
- uvrC (GM695_05705): excinuclease ABC subunit UvrC [K03703]
- GM695_09910: transcription-repair coupling factor [K03723; EC 5.6.2.4]
